long chain fatty acid ester synthesis (engineered) in an organism or community that the file does not name
Subsystem of GCA_001077535.2 (dienerlab/2026_strain_course), a genome-scale metabolic model of an organism or community that the file does not name. It holds 35 reactions and 3 genes.

- H+ + Pyruvate + TPP -> CO2 + 2-Hydroxyethyl-ThPP in the cytosol. pyruvate:thiamin diphosphate acetaldehydetransferase (decarboxylating) (EC 2.2.1.6), encoded by CP011968_1_1506 and CP011968_1_39 and CP011968_1_40.
- ATP + CoA + Butyrate -> PPi + H+ + AMP + Butyryl-CoA in the cytosol. Butanoate:CoA ligase (AMP-forming) (EC 6.2.1.2, 6.2.1.3), no gene assigned.
- ATP + CoA + Palmitate -> PPi + H+ + AMP + Palmitoyl-CoA in the cytosol. Palmitate:CoA ligase (AMP-forming) (EC 6.2.1.2, 6.2.1.3), no gene assigned.
- ATP + CoA + fa1 -> PPi + AMP + fa1coa in the cytosol. FACOAL140(ISO) (EC 6.2.1.2, 6.2.1.3), no gene assigned.
- ATP + CoA + fa4 -> PPi + AMP + fa4coa in the cytosol. FACOAL150(anteiso) (EC 6.2.1.2, 6.2.1.3), no gene assigned.
- ATP + CoA + fa3 -> PPi + AMP + fa3coa in the cytosol. FACOAL150(ISO) (EC 6.2.1.2, 6.2.1.3), no gene assigned.
- ATP + CoA + fa6 -> PPi + AMP + fa6coa in the cytosol. FACOAL160(ISO) (EC 6.2.1.2, 6.2.1.3), no gene assigned.
- ATP + CoA + fa12 -> PPi + AMP + fa12coa in the cytosol. FACOAL170(anteiso) (EC 6.2.1.2, 6.2.1.3), no gene assigned.
- ATP + CoA + fa11 -> PPi + AMP + fa11coa in the cytosol. FACOAL170(ISO) (EC 6.2.1.2, 6.2.1.3), no gene assigned.
- ATP + CoA + Myristic acid -> PPi + H+ + AMP + Myristoyl-CoA in the cytosol. acyl-coenzyme A ligase (EC 6.2.1.2, 6.2.1.3), no gene assigned.
- ATP [cytosol] + CoA [cytosol] + H+ [extracellular space] + Decanoate [extracellular space] -> PPi [cytosol] + 2 H+ [cytosol] + AMP [cytosol] + Decanoyl-CoA [cytosol]. fatty-acid-CoA ligase (decanoate transport via vectoral Co-A coupling) (EC 6.2.1.2, 6.2.1.3), no gene assigned.
- ATP [cytosol] + CoA [cytosol] + H+ [extracellular space] + ddca [extracellular space] -> PPi [cytosol] + 2 H+ [cytosol] + AMP [cytosol] + Lauroyl-CoA [cytosol]. fatty-acid-CoA ligase (dodecanoate transport via vectoral Co-A coupling) (EC 6.2.1.2, 6.2.1.3), no gene assigned.
- ATP [cytosol] + CoA [cytosol] + H+ [extracellular space] + Myristic acid [extracellular space] -> PPi [cytosol] + 2 H+ [cytosol] + AMP [cytosol] + Myristoyl-CoA [cytosol]. fatty-acid-CoA ligase (tetradecanoate transport via vectoral Co-A coupling) (EC 6.2.1.2, 6.2.1.3), no gene assigned.
- ATP [cytosol] + CoA [cytosol] + H+ [extracellular space] + tetradecenoate [extracellular space] -> PPi [cytosol] + H+ [cytosol] + AMP [cytosol] + Tetradecenoyl-CoA [cytosol]. fatty-acid-CoA ligase (tetradecenoate transport via vectoral Co-A coupling) (EC 6.2.1.2, 6.2.1.3), no gene assigned.
- ATP [cytosol] + CoA [cytosol] + H+ [extracellular space] + Palmitate [extracellular space] -> PPi [cytosol] + 2 H+ [cytosol] + AMP [cytosol] + Palmitoyl-CoA [cytosol]. fatty-acid-CoA ligase (hexadecanoate transport via vectoral Co-A coupling) (EC 6.2.1.2, 6.2.1.3), no gene assigned.
- ATP [cytosol] + CoA [cytosol] + H+ [extracellular space] + hexadecenoate [extracellular space] -> PPi [cytosol] + H+ [cytosol] + AMP [cytosol] + Hexadecenoyl-CoA [cytosol]. fatty-acid-CoA ligase (hexadecenoate transport via vectoral Co-A coupling) (EC 6.2.1.2, 6.2.1.3), no gene assigned.
- ATP [cytosol] + CoA [cytosol] + H+ [extracellular space] + ocdca [extracellular space] -> PPi [cytosol] + 2 H+ [cytosol] + AMP [cytosol] + strcoa [cytosol]. fatty-acid-CoA ligase (octadecanoate transport via vectoral Co-A coupling) (EC 6.2.1.2, 6.2.1.3), no gene assigned.
- ATP [cytosol] + CoA [cytosol] + H+ [extracellular space] + octadecenoate [extracellular space] -> PPi [cytosol] + H+ [cytosol] + AMP [cytosol] + Octadecenoyl-CoA [cytosol]. fatty-acid-CoA ligase (octadecenoate transport via vectoral Co-A coupling) (EC 6.2.1.2, 6.2.1.3), no gene assigned.
- ATP [cytosol] + CoA [cytosol] + H+ [extracellular space] + Hexanoate [extracellular space] -> PPi [cytosol] + 2 H+ [cytosol] + AMP [cytosol] + Hexanoyl-CoA [cytosol]. fatty-acid-CoA ligase (hexanoate transport via vectoral Co-A coupling) (EC 6.2.1.2, 6.2.1.3), no gene assigned.
- ATP [cytosol] + CoA [cytosol] + H+ [extracellular space] + octanoate [extracellular space] -> PPi [cytosol] + 2 H+ [cytosol] + AMP [cytosol] + Octanoyl-CoA [cytosol]. fatty-acid-CoA ligase (octanoate transport via vectoral Co-A coupling) (EC 6.2.1.2, 6.2.1.3), no gene assigned.
- ATP + CoA + octanoate -> PPi + H+ + AMP + Octanoyl-CoA in the cytosol. octanoyl-CoA ligase (EC 6.2.1.2, 6.2.1.3), no gene assigned.
- ATP + CoA + octadecynoate -> PPi + AMP + Octadecynoyl-CoA in the cytosol. fatty-acid--CoA ligase (octadecynoate) (EC 6.2.1.2, 6.2.1.3), no gene assigned.
- ATP + CoA + ocdca -> PPi + H+ + AMP + strcoa in the cytosol. acyl-coenzyme A ligase (EC 6.2.1.2, 6.2.1.3), no gene assigned.
- ATP + CoA + ddca -> PPi + H+ + AMP + Lauroyl-CoA in the cytosol. acyl-coenzyme A ligase (EC 6.2.1.2, 6.2.1.3), no gene assigned.
- ATP + CoA + Decanoate -> PPi + H+ + AMP + Decanoyl-CoA in the cytosol. fatty-acid--CoA ligase (decanoate), peroxisomal (EC 6.2.1.2, 6.2.1.3), no gene assigned.
- ATP + CoA + Fatty acid (Iso-C16:1) <-> PPi + H+ + AMP + Iso-C16:1 CoA in the cytosol. fatty-acid--CoA ligase (Iso-C16:1) (EC 6.2.1.2, 6.2.1.3), no gene assigned.
- ATP + CoA + Fatty acid (Anteiso-C17:1) <-> PPi + H+ + AMP + Anteiso-C17:1 CoA in the cytosol. fatty-acid--CoA ligase (anteiso-C17:1) (EC 6.2.1.2, 6.2.1.3), no gene assigned.
- ATP + CoA + Fatty acid (Iso-C17:1) <-> PPi + H+ + AMP + Iso-C17:1 CoA in the cytosol. fatty-acid--CoA ligase (Iso-C17:1) (EC 6.2.1.2, 6.2.1.3), no gene assigned.
- ATP + CoA + fa1 -> PPi + AMP + Iso-C14:0 CoA in the cytosol. fatty-acid--CoA ligase (Iso-C14:0) (EC 6.2.1.2, 6.2.1.3), no gene assigned.
- ATP + CoA + fa4 -> PPi + AMP + Anteiso-C15:0 CoA in the cytosol. fatty-acid--CoA ligase (anteiso-C15:0) (EC 6.2.1.2, 6.2.1.3), no gene assigned.
- ATP + CoA + fa3 -> PPi + AMP + Iso-C15:0 CoA in the cytosol. fatty-acid--CoA ligase (Iso-C15:0) (EC 6.2.1.2, 6.2.1.3), no gene assigned.
- ATP + CoA + fa6 -> PPi + AMP + Iso-C16:0 CoA in the cytosol. fatty-acid--CoA ligase (Iso-C16:0) (EC 6.2.1.2, 6.2.1.3), no gene assigned.
- ATP + CoA + fa11 -> PPi + AMP + Iso-C17:0 CoA in the cytosol. fatty-acid--CoA ligase (Iso-C17:0) (EC 6.2.1.2, 6.2.1.3), no gene assigned.
- ATP + CoA + Oleate -> PPi + H+ + AMP + cis-octadec-9-enoyl-coa in the cytosol. acyl coa transferase (c18:1(c9)) (EC 6.2.1.2, 6.2.1.3), no gene assigned.
- H+ + 4MOP -> CO2 + 3-Methylbutanal in the cytosol. 4-Methyl-2-oxopentanoate decarboxylase (EC 4.1.1.72), no gene assigned.